# Fructose and mannose metabolism - Saccharolobus islandicus HVE10/4
KEGG pathway sih00051
Organism: Saccharolobus islandicus HVE10/4 (Prokaryotes > Archaea > Thermoproteota > Saccharolobus)
The steps and any description are KEGG's general ones. This genome's genes are matched to them by orthology.
Class: Metabolism > Carbohydrate metabolism

GDP-Man biosynthesis, Fru-6P => GDP-Man (module M01000, complete in this genome)
1. D-Fructose 6-phosphate <=> D-Mannose 6-phosphate. D-Mannose 6-phosphate <=> D-Fructose 6-phosphate (R00772, EC 5.3.1.8). Catalysed by glucose/mannose-6-phosphate isomerase: SiH_0093.
2. D-Mannose 6-phosphate <=> D-Mannose 1-phosphate (R01818, EC 5.4.2.8). Catalysed by phosphomannomutase / phosphoglucomutase: SiH_1872.
3. D-Mannose 1-phosphate => GDP-mannose. GTP + D-Mannose 1-phosphate <=> Diphosphate + GDP-mannose (R00885, EC 2.7.7.13). Catalysed by mannose-1-phosphate guanylyltransferase: SiH_1760.

Further reactions
* D-Fructose 1,6-bisphosphate => D-Fructose 6-phosphate. D-Fructose 1,6-bisphosphate + H2O <=> D-Fructose 6-phosphate + Orthophosphate (R00762, EC 3.1.3.11). Catalysed by fructose 1,6-bisphosphate aldolase/phosphatase: SiH_1791.
* D-Fructose 1,6-bisphosphate <=> D-Glyceraldehyde 3-phosphate. D-Fructose 1,6-bisphosphate <=> Glycerone phosphate + D-Glyceraldehyde 3-phosphate (R01068, EC 4.1.2.13). Catalysed by fructose 1,6-bisphosphate aldolase/phosphatase: SiH_1791; fructose-bisphosphate aldolase, class I: SiH_2084.
* D-Glyceraldehyde 3-phosphate <=> Glycerone phosphate (R01015, EC 5.3.1.1). Catalysed by triosephosphate isomerase (TIM): SiH_2678.
* D-Fructose 1-phosphate <=> Glycerone phosphate + D-Glyceraldehyde (R02568, EC 4.1.2.13). Catalysed by fructose 1,6-bisphosphate aldolase/phosphatase: SiH_1791; fructose-bisphosphate aldolase, class I: SiH_2084.
* L-Rhamnonate => 2-Dehydro-3-deoxy-L-rhamnonate. L-Rhamnonate <=> 2-Dehydro-3-deoxy-L-rhamnonate + H2O (R03774, EC 4.2.1.90). Catalysed by L-rhamnonate dehydratase: SiH_0793.
* D-Sorbitol <=> D-Fructose. D-Sorbitol + NAD+ <=> D-Fructose + NADH + H+ (R00875, EC 1.1.1.14). Catalysed by L-iditol 2-dehydrogenase: SiH_2076.
* L-Fuculose 1-phosphate => (S)-Lactaldehyde + Glycerone phosphate. L-Fuculose 1-phosphate <=> Glycerone phosphate + (S)-Lactaldehyde (R02262, EC 4.1.2.17). Catalysed by L-fuculose-phosphate aldolase: SiH_0885.

Modules complete in this genome
* GDP-Man biosynthesis, Fru-6P => GDP-Man (M01000)
